Pathway: Nucleotide metabolism - Pseudomonas benzenivorans
KEGG pathway pbez01232
Organism: Pseudomonas benzenivorans (Prokaryotes > Bacteria > other Gammaproteobacteria > Pseudomonas)
Projected from a reference pathway through KEGG orthologs, so not all of it need apply to this organism.
Only part of this genome's gene assignments is listed here.
Class: Pathway map

## Guanine ribonucleotide biosynthesis, IMP => GDP,GTP (module M00050, complete in this genome)
1) IMP => Xanthosine 5'-phosphate. IMP + NAD+ + H2O <=> Xanthosine 5'-phosphate + NADH + H+ (R01130, EC 1.1.1.205). Catalysed by IMP dehydrogenase: guaB (SBP02_15425).
2) Xanthosine 5'-phosphate => GMP. ATP + Xanthosine 5'-phosphate + Ammonia <=> AMP + Diphosphate + GMP (R01230, EC 6.3.5.2). Catalysed by GMP synthase (glutamine-hydrolysing): guaA (SBP02_15420). Alternatively: ATP + Xanthosine 5'-phosphate + L-Glutamine + H2O <=> AMP + Diphosphate + GMP + L-Glutamate (R01231, EC 6.3.5.2). Catalysed by GMP synthase (glutamine-hydrolysing): guaA.
3) GMP <=> GDP. ATP + GMP <=> ADP + GDP (R00332, EC 2.7.4.8). Catalysed by guanylate kinase: gmk (SBP02_00760).
4) GDP <=> GTP. ATP + GDP <=> ADP + GTP (R00330, EC 2.7.4.6). Catalysed by nucleoside-diphosphate kinase: ndk (SBP02_04600).

## Pyrimidine deoxyribonucleotide biosynthesis, UDP => dTTP (module M00938, complete in this genome)
1) UDP <=> dUDP. Reaction R02018.
2) dUDP <=> dUTP. ATP + dUDP <=> ADP + dUTP (R02331, EC 2.7.4.6). Catalysed by nucleoside-diphosphate kinase: ndk.
3) dUTP => dUMP. dUTP + H2O <=> dUMP + Diphosphate (R02100, EC 3.6.1.23). Catalysed by dUTP diphosphatase: dut (SBP02_00805).
4) dUMP => dTMP. Reaction R02101 or R06613.
5) dTMP => dTDP. ATP + dTMP <=> ADP + dTDP (R02094, EC 2.7.4.9). Catalysed by dTMP kinase: tmk (SBP02_12640).
6) dTDP <=> dTTP. ATP + dTDP <=> ADP + dTTP (R02093, EC 2.7.4.6). Catalysed by nucleoside-diphosphate kinase: ndk.

## Adenine ribonucleotide biosynthesis, IMP => ADP,ATP (module M00049, complete in this genome)
1) IMP => N6-(1,2-Dicarboxyethyl)-AMP. Reaction R01135.
2) N6-(1,2-Dicarboxyethyl)-AMP => AMP. N6-(1,2-Dicarboxyethyl)-AMP <=> Fumarate + AMP (R01083, EC 4.3.2.2). Catalysed by adenylosuccinate lyase: purB (SBP02_10550).
3) AMP <=> ADP. ATP + AMP <=> 2 ADP (R00127, EC 2.7.4.3). Catalysed by adenylate kinase: adk (SBP02_15210).
4) ADP <=> ATP. ATP + NDP <=> ADP + Nucleoside triphosphate (R00331, EC 2.7.4.6). Catalysed by nucleoside-diphosphate kinase: ndk.

## Adenine ribonucleotide degradation, AMP => Urate (module M00958, partly present)
1) AMP => IMP. Reaction R00181.
2) IMP => Inosine. IMP + H2O <=> Inosine + Orthophosphate (R01126, EC 3.1.3.5, 3.1.3.-). Catalysed by 5'/3'-nucleotidase: surE (SBP02_14750); GMP/IMP 5'-nucleotidase: yrfG (SBP02_01600).
3) From the substrate of step 1: AMP => Adenosine. AMP + H2O <=> Adenosine + Orthophosphate (R00183, EC 3.1.3.5). Catalysed by 5'/3'-nucleotidase: surE.
4) Adenosine => Inosine. Adenosine + H2O <=> Inosine + Ammonia (R01560, EC 3.5.4.4). Catalysed by purine-nucleoside/S-methyl-5'-thioadenosine phosphorylase / adenosine deaminase: pgeF (SBP02_16735).
5) Inosine <=> Hypoxanthine. Inosine + Orthophosphate <=> Hypoxanthine + alpha-D-Ribose 1-phosphate (R01863, EC 2.4.2.1). Catalysed by purine-nucleoside/S-methyl-5'-thioadenosine phosphorylase / adenosine deaminase: pgeF.
6) Hypoxanthine => Xanthine. Hypoxanthine + NAD+ + H2O <=> Xanthine + NADH + H+ (R01768, EC 1.17.1.4). Catalysed by xanthine dehydrogenase large subunit: xdhB (SBP02_09260).
7) Xanthine => Urate. Xanthine + NAD+ + H2O <=> Urate + NADH + H+ (R02103, EC 1.17.1.4). Catalysed by xanthine dehydrogenase large subunit: xdhB.

## Deoxyribonucleotide biosynthesis, ADP/GDP/CDP/UDP => dATP/dGTP/dCTP/dUTP (module M00053, partly present)
1) ADP => dADP. Reaction R02017.
2) dADP <=> dATP. ATP + dADP <=> ADP + dATP (R01137, EC 2.7.4.6). Catalysed by nucleoside-diphosphate kinase: ndk.
3) New starting compound: GDP => dGDP. Reaction R02019.
4) dGDP <=> dGTP. ATP + dGDP <=> ADP + dGTP (R01857, EC 2.7.4.6). Catalysed by nucleoside-diphosphate kinase: ndk.
5) New starting compound: CDP => dCDP. Reaction R02024.
6) dCDP <=> dCTP. ATP + dCDP <=> ADP + dCTP (R02326, EC 2.7.4.6). Catalysed by nucleoside-diphosphate kinase: ndk.
7) New starting compound: UDP <=> dUDP. Reaction R02018.
8) dUDP <=> dUTP. Reaction R02331 (ndk), as in step 2 of module M00938.

## Pyrimidine ribonucleotide biosynthesis, UMP => UDP/UTP,CDP/CTP (module M00052, partly present)
1) UMP <=> UDP. ATP + UMP <=> ADP + UDP (R00158, EC 2.7.4.22). Catalysed by uridylate kinase: pyrH (SBP02_14880).
2) UDP <=> UTP. ATP + UDP <=> ADP + UTP (R00156, EC 2.7.4.6). Catalysed by nucleoside-diphosphate kinase: ndk.
3) UTP => CTP. Reaction R00571 or R00573.
4) CTP <=> CDP. ATP + CDP <=> ADP + CTP (R00570, EC 2.7.4.6). Catalysed by nucleoside-diphosphate kinase: ndk.

## Guanine ribonucleotide degradation, GMP => Urate (module M00959, partly present)
1) GMP => Guanosine. GMP + H2O <=> Guanosine + Orthophosphate (R01227, EC 3.1.3.5, 3.1.3.-). Catalysed by 5'/3'-nucleotidase: surE; GMP/IMP 5'-nucleotidase: yrfG.
2) Guanosine <=> Guanine. Guanosine + Orthophosphate <=> Guanine + alpha-D-Ribose 1-phosphate (R02147, EC 2.4.2.1). Catalysed by purine-nucleoside/S-methyl-5'-thioadenosine phosphorylase / adenosine deaminase: pgeF.
3) Guanine => Xanthine. Guanine + H2O <=> Xanthine + Ammonia (R01676, EC 3.5.4.3). Catalysed by guanine deaminase: guaD (SBP02_09250).
4) Xanthine => Urate. Reaction R02103 (xdhB), as in step 7 of module M00958.

## Further reactions
* AMP => Adenine. AMP + H2O <=> Adenine + D-Ribose 5-phosphate (R00182, EC 3.2.2.4). Catalysed by AMP nucleosidase: amn (SBP02_17300); pyrimidine/purine-5'-nucleotide nucleosidase: ppnN (SBP02_19210).
* Hypoxanthine => IMP. IMP + Diphosphate <=> Hypoxanthine + 5-Phospho-alpha-D-ribose 1-diphosphate (R01132, EC 2.4.2.8). Catalysed by hypoxanthine phosphoribosyltransferase: SBP02_04085.
* dGMP => Deoxyguanosine. dGMP + H2O <=> Deoxyguanosine + Orthophosphate (R01968, EC 3.1.3.5). Catalysed by 5'/3'-nucleotidase: surE.
* Guanine => GMP. GMP + Diphosphate <=> Guanine + 5-Phospho-alpha-D-ribose 1-diphosphate (R01229, EC 2.4.2.8). Catalysed by hypoxanthine phosphoribosyltransferase: SBP02_04085.
* dGMP <=> dGDP. ATP + dGMP <=> ADP + dGDP (R02090, EC 2.7.4.8). Catalysed by guanylate kinase: gmk.
* CMP => Cytosine. CMP + H2O <=> Cytosine + D-Ribose 5-phosphate (R00510, EC 3.2.2.10). Catalysed by pyrimidine/purine-5'-nucleotide nucleosidase: ppnN.
* Uracil => UMP. UMP + Diphosphate <=> Uracil + 5-Phospho-alpha-D-ribose 1-diphosphate (R00966, EC 2.4.2.9). Catalysed by uracil phosphoribosyltransferase: upp (SBP02_04080); pyrimidine operon attenuation protein / uracil phosphoribosyltransferase: pyrR (SBP02_19305).
* UMP => Uridine. UMP + H2O <=> Uridine + Orthophosphate (R00963, EC 3.1.3.5). Catalysed by 5'/3'-nucleotidase: surE.
* UMP => Uracil. UMP + H2O <=> Uracil + D-Ribose 5-phosphate (R12955, EC 3.2.2.10). Catalysed by pyrimidine/purine-5'-nucleotide nucleosidase: ppnN.
* CMP => Cytidine. CMP + H2O <=> Cytidine + Orthophosphate (R00511, EC 3.1.3.5). Catalysed by 5'/3'-nucleotidase: surE.
* CMP <=> CDP. ATP + CMP <=> ADP + CDP (R00512, EC 2.7.4.25). Catalysed by CMP/dCMP kinase: cmk (SBP02_08450).
* dUMP => dUDP. ATP + dUMP <=> ADP + dUDP (R02098, EC 2.7.4.9). Catalysed by dTMP kinase: tmk.
* dUMP => Deoxyuridine. dUMP + H2O <=> Deoxyuridine + Orthophosphate (R02102, EC 3.1.3.5). Catalysed by 5'/3'-nucleotidase: surE.
* dCMP => Deoxycytidine. dCMP + H2O <=> Deoxycytidine + Orthophosphate (R01664, EC 3.1.3.5). Catalysed by 5'/3'-nucleotidase: surE.
* dCMP <=> dCDP. ATP + dCMP <=> ADP + dCDP (R01665, EC 2.7.4.25). Catalysed by CMP/dCMP kinase: cmk.
* dCTP => dUTP. dCTP + H2O <=> dUTP + Ammonia (R02325, EC 3.5.4.13). Catalysed by dCTP deaminase: dcd (SBP02_06365).
* dTMP => Thymidine. dTMP + H2O <=> Thymidine + Orthophosphate (R01569, EC 3.1.3.5). Catalysed by 5'/3'-nucleotidase: surE.
* dTMP => Thymine. dTMP + H2O <=> Thymine + 2-Deoxy-D-ribose 1-phosphate (R12956, EC 3.2.2.10). Catalysed by pyrimidine/purine-5'-nucleotide nucleosidase: ppnN.
* dTTP => dTMP. dTTP + H2O <=> dTMP + Diphosphate (R11323, EC 3.6.1.9). Catalysed by nucleoside triphosphate diphosphatase: mazG (SBP02_14290).
* Adenosine <=> Adenine. Adenosine + Orthophosphate <=> Adenine + alpha-D-Ribose 1-phosphate (R01561, EC 2.4.2.1). Catalysed by purine-nucleoside/S-methyl-5'-thioadenosine phosphorylase / adenosine deaminase: pgeF.
* Xanthine => Xanthosine 5'-phosphate. Xanthosine 5'-phosphate + Diphosphate <=> Xanthine + 5-Phospho-alpha-D-ribose 1-diphosphate (R02142, EC 2.4.2.8). Catalysed by hypoxanthine phosphoribosyltransferase: SBP02_04085.
* Xanthosine 5'-phosphate => Xanthosine. Xanthosine 5'-phosphate + H2O <=> Xanthosine + Orthophosphate (R02719, EC 3.1.3.5). Catalysed by 5'/3'-nucleotidase: surE.
* ATP => AMP. ATP + H2O <=> AMP + Diphosphate (R00087, EC 3.6.1.9). Catalysed by nucleoside triphosphate diphosphatase: mazG.
* GTP => GMP. GTP + H2O <=> GMP + Diphosphate (R00426, EC 3.6.1.9). Catalysed by nucleoside triphosphate diphosphatase: mazG.
* UTP => UMP. UTP + H2O <=> UMP + Diphosphate (R00662, EC 3.6.1.9, 3.6.1.-). Catalysed by nucleoside triphosphate diphosphatase: mazG; UTP pyrophosphatase: SBP02_19150.
* CTP => CMP. CTP + H2O <=> CMP + Diphosphate (R00515, EC 3.6.1.9). Catalysed by nucleoside triphosphate diphosphatase: mazG.
* XTP => Xanthosine 5'-phosphate. XTP + H2O <=> Xanthosine 5'-phosphate + Diphosphate (R02720, EC 3.6.1.66). Catalysed by XTP/dITP diphosphohydrolase: rdgB (SBP02_19370).
* dIDP <=> dITP. ATP + dIDP <=> ADP + dITP (R03530, EC 2.7.4.6). Catalysed by nucleoside-diphosphate kinase: ndk.
* dITP => 2'-Deoxyinosine 5'-phosphate. dITP + H2O <=> 2'-Deoxyinosine 5'-phosphate + Diphosphate (R03531, EC 3.6.1.66). Catalysed by XTP/dITP diphosphohydrolase: rdgB.
* 2'-Deoxyinosine 5'-phosphate => Deoxyinosine. 2'-Deoxyinosine 5'-phosphate + H2O <=> Deoxyinosine + Orthophosphate (R12958, EC 3.1.3.5). Catalysed by 5'/3'-nucleotidase: surE.
* IDP <=> ITP. ATP + IDP <=> ADP + ITP (R00722, EC 2.7.4.6). Catalysed by nucleoside-diphosphate kinase: ndk.
* dAMP <=> dADP. ATP + dAMP <=> ADP + dADP (R01547, EC 2.7.4.3). Catalysed by adenylate kinase: adk.
* dAMP => Deoxyadenosine. dAMP + H2O <=> Deoxyadenosine + Orthophosphate (R02088, EC 3.1.3.5). Catalysed by 5'/3'-nucleotidase: surE.

## Modules complete in this genome
* Adenine ribonucleotide biosynthesis, IMP => ADP,ATP (M00049)
* Guanine ribonucleotide biosynthesis, IMP => GDP,GTP (M00050)
* Pyrimidine deoxyribonucleotide biosynthesis, UDP => dTTP (M00938)
